A KEGG organism pathway
Organism: Beijerinckiaceae bacterium MG08 (Prokaryotes > Bacteria > Alphaproteobacteria > unclassified Beijerinckiaceae)
Projected from a reference pathway through KEGG orthologs, so not all of it need apply to this organism.
Only part of this genome's gene assignments is listed here.

Reactions
- Tetrahydrofolate <=> 5,10-Methylenetetrahydrofolate. 5,10-Methylenetetrahydrofolate + Glycine + H2O <=> Tetrahydrofolate + L-Serine (R00945, EC 2.1.2.1). Catalysed by glycine hydroxymethyltransferase: glyA (CU048_03840).
- Tetrahydrofolate <=> 5,10-Methylenetetrahydrofolate. [Protein]-S8-aminomethyldihydrolipoyllysine + Tetrahydrofolate <=> Dihydrolipoylprotein + 5,10-Methylenetetrahydrofolate + Ammonia (R04125, EC 2.1.2.10). Catalysed by glycine cleavage system T protein (aminomethyltransferase): gcvT (CU048_00705).
- 5,10-Methylenetetrahydrofolate => 5-Methyltetrahydrofolate. 5-Methyltetrahydrofolate + NAD+ <=> 5,10-Methylenetetrahydrofolate + NADH + H+ (R07168, EC 1.5.1.54). Catalysed by methylenetetrahydrofolate reductase (NADH): metF (CU048_05190).
- 5,10-Methenyltetrahydrofolate => Folinic acid. Folinic acid <=> 5,10-Methenyltetrahydrofolate + H2O (R02300, EC 2.1.2.10). Catalysed by glycine cleavage system T protein (aminomethyltransferase): gcvT.
- 5,10-Methenyltetrahydrofolate => Tetrahydrofolate. 5'-Phosphoribosylglycinamide + 5,10-Methenyltetrahydrofolate + H2O <=> 5'-Phosphoribosyl-N-formylglycinamide + Tetrahydrofolate (R04326, EC 2.1.2.2). Catalysed by phosphoribosylglycinamide formyltransferase 1: CU048_08505.
- 10-Formyltetrahydrofolate <=> Tetrahydrofolate. 10-Formyltetrahydrofolate + 5'-Phosphoribosylglycinamide <=> Tetrahydrofolate + 5'-Phosphoribosyl-N-formylglycinamide (R04325, EC 2.1.2.2). Catalysed by phosphoribosylglycinamide formyltransferase 1: CU048_08505.
- 10-Formyltetrahydrofolate <=> Tetrahydrofolate. 10-Formyltetrahydrofolate + 1-(5'-Phosphoribosyl)-5-amino-4-imidazolecarboxamide <=> Tetrahydrofolate + 1-(5'-Phosphoribosyl)-5-formamido-4-imidazolecarboxamide (R04560, EC 2.1.2.3). Catalysed by phosphoribosylaminoimidazolecarboxamide formyltransferase / IMP cyclohydrolase: purH (CU048_15115).

Other genes on the map
- gcvH (CU048_00710): glycine cleavage system H protein [K02437]

Name of this pathway: One carbon pool by folate - Beijerinckiaceae bacterium MG08
KEGG pathway bbai00670
Class: Metabolism > Metabolism of cofactors and vitamins
